A KEGG organism pathway
Organism: Francisella tularensis subsp. tularensis NE061598 (Prokaryotes > Bacteria > other Gammaproteobacteria > Francisella)
Projected from a reference pathway through KEGG orthologs, so not all of it need apply to this organism.

Reaction sequence 1:
1) L-Glutamate => gamma-L-Glutamyl-L-cysteine. ATP + L-Glutamate + L-Cysteine <=> ADP + Orthophosphate + gamma-L-Glutamyl-L-cysteine (R00894, EC 6.3.2.2). Catalysed by glutamate---cysteine ligase: NE061598_02030.
2) gamma-L-Glutamyl-L-cysteine => Glutathione. ATP + gamma-L-Glutamyl-L-cysteine + Glycine <=> ADP + Orthophosphate + Glutathione (R00497, EC 6.3.2.3). Catalysed by glutathione synthase: NE061598_05305.

Further reactions:
* 5-Oxoproline => L-Glutamate. ATP + 5-Oxoproline + 2 H2O <=> ADP + Orthophosphate + L-Glutamate (R00251, EC 3.5.2.9). Catalysed by 5-oxoprolinase (ATP-hydrolysing) subunit B: NE061598_01280.
* NADPH + Glutathione disulfide => NADP+ + Glutathione. 2 Glutathione + NADP+ <=> Glutathione disulfide + NADPH + H+ (R00115, EC 1.8.1.7). Catalysed by glutathione reductase (NADPH): NE061598_05475.
* Glutathione => Glutathione disulfide. Hydrogen peroxide + 2 Glutathione <=> Glutathione disulfide + 2 H2O (R00274, EC 1.11.1.9). Catalysed by glutathione peroxidase: NE061598_04185.
* Glutathione => Cys-Gly + L-Glutamate. Glutathione + H2O <=> Cys-Gly + L-Glutamate (R00494, EC 3.4.19.13). Catalysed by gamma-glutamyltranspeptidase / glutathione hydrolase: NE061598_06840.
* Cys-Gly => Glycine + L-Cysteine. Cys-Gly + H2O <=> L-Cysteine + Glycine (R00899, EC 3.4.11.1, 3.4.11.2). Catalysed by leucyl aminopeptidase: NE061598_06305, NE061598_09755; aminopeptidase N: NE061598_10450.
* Glutathione + L-Amino acid => (5-L-Glutamyl)-L-amino acid + Cys-Gly. Glutathione + L-Amino acid <=> Cys-Gly + (5-L-Glutamyl)-L-amino acid (R01262, EC 2.3.2.2). Catalysed by gamma-glutamyltranspeptidase / glutathione hydrolase: NE061598_06840.
* R-S-Glutathione => R-S-Cysteinylglycine + L-Glutamate. R-S-Glutathione + H2O <=> R-S-Cysteinylglycine + L-Glutamate (R03916, EC 2.3.2.2). Catalysed by gamma-glutamyltranspeptidase / glutathione hydrolase: NE061598_06840.
* R-S-Cysteinylglycine => S-Substituted L-cysteine + Glycine. R-S-Cysteinylglycine + H2O <=> S-Substituted L-cysteine + Glycine (R04951, EC 3.4.11.1, 3.4.11.2). Catalysed by leucyl aminopeptidase: NE061598_06305, NE061598_09755; aminopeptidase N: NE061598_10450.
* NADP+ => NADPH. Isocitrate + NADP+ <=> 2-Oxoglutarate + CO2 + NADPH + H+ (R00267, EC 1.1.1.42). Catalysed by isocitrate dehydrogenase: NE061598_08535.
* Putrescine => Spermidine. S-Adenosylmethioninamine + Putrescine <=> 5'-Methylthioadenosine + Spermidine (R01920, EC 2.5.1.16). Catalysed by spermidine synthase: NE061598_02405.
* Cadaverine => Aminopropylcadaverine. S-Adenosylmethioninamine + Cadaverine <=> 5'-Methylthioadenosine + Aminopropylcadaverine (R08359, EC 2.5.1.16). Catalysed by spermidine synthase: NE061598_02405.

The pathway described above: Glutathione metabolism - Francisella tularensis subsp. tularensis NE061598
KEGG pathway ftr00480
Class: Metabolism > Metabolism of other amino acids

Modules complete in this genome:
* Glutathione biosynthesis, glutamate => glutathione (M00118)
